Cardiolipin Biosynthesis CL(i-12:0/16:0/a-17:0/a-21:0) (SMP0315153)

Organism: Mus musculus
Category: Metabolite Pathway / Metabolic

Summary
Cardiolipin (CL) is an important component of the inner mitochondrial membrane where it constitutes about 20% of the total lipid composition. It is essential for the optimal function of numerous enzymes that are involved in mitochondrial energy metabolism (Wikipedia). Cardiolipin biosynthesis occurs mainly in the mitochondria, but there also exists an alternative synthesis route for CDP-diacylglycerol that takes place in the endoplasmic reticulum. This second route may supplement this pathway. All membrane-localized enzymes are coloured dark green in the image. First, dihydroxyacetone phosphate (or glycerone phosphate) from glycolysis is used by the cytosolic enzyme glycerol-3-phosphate dehydrogenase [NAD(+)] to synthesize sn-glycerol 3-phosphate. Second, the mitochondrial outer membrane enzyme glycerol-3-phosphate acyltransferase esterifies an acyl-group to the sn-1 position of sn-glycerol 3-phosphate to form 1-acyl-sn-glycerol 3-phosphate (lysophosphatidic acid or LPA). Third, the enzyme 1-acyl-sn-glycerol-3-phosphate acyltransferase converts LPA into phosphatidic acid (PA or 1,2-diacyl-sn-glycerol 3-phosphate) by esterifying an acyl-group to the sn-2 position of the glycerol backbone. PA is then transferred to the inner mitochondrial membrane to continue cardiolipin synthesis. Fourth, magnesium-dependent phosphatidate cytidylyltransferase catalyzes the conversion of PA into CDP-diacylglycerol. Fifth, CDP-diacylglycerol--glycerol-3-phosphate 3-phosphatidyltransferase synthesizes phosphatidylglycerophosphate (PGP). Sixth, phosphatidylglycerophosphatase and protein-tyrosine phosphatase dephosphorylates PGP to form phosphatidylglycerol (PG). Last, cardiolipin synthase catalyzes the synthesis of cardiolipin by transferring a phosphatidyl group from a second CDP-diacylglycerol to PG. It requires a divalent metal cation cofactor.

References
PMID 3027100, PMID 3755721, PMID 3015943, PMID 1721057, PMID 16682971, PMID 16141072